Y7 (cnapy-org/metabolic-pathway-maps): Reactions with no subsystem (part 8 of 11)
Organism: an organism or community that the file does not name
2210 reactions.

1429. nucleoside diphosphatase (r_0791)
   H2O + UDP => H+ + phosphate + UMP  (Golgi)

1430. nucleoside diphosphatase (r_0790)
   H2O + UDP => H+ + phosphate + UMP  (cytoplasm)

1431. ATP phosphoribosyltransferase (r_0225)
   ATP + PRPP => 5-phosphoribosyl-ATP + diphosphate  (cytoplasm)

1432. phosphoribosyl-ATP pyrophosphatase (r_0910)
   5-phosphoribosyl-ATP + H2O => 1-(5-phosphoribosyl)-5'-AMP + diphosphate + H+  (cytoplasm)

1433. phosphoribosyl-AMP cyclohydrolase (r_0909)
   1-(5-phosphoribosyl)-5'-AMP + H2O => 1-(5-phospho-D-ribosyl)-5-[(5-phospho-D-ribosylamino)methylideneamino]imidazole-4-carboxamide  (cytoplasm)

1434. 1-(5-phosphoribosyl)-5-[(5-phosphoribosylamino)methylideneamino)imidazole-4-carboxamide isomerase (r_0007)
   1-(5-phospho-D-ribosyl)-5-[(5-phospho-D-ribosylamino)methylideneamino]imidazole-4-carboxamide => 5-[(5-phospho-1-deoxy-D-ribulos-1-ylamino)methylideneamino]-1-(5-phospho-D-ribosyl)imidazole-4-carboxamide  (cytoplasm)

1435. Imidazole-glycerol-3-phosphate synthase (r_0563)
   5-[(5-phospho-1-deoxy-D-ribulos-1-ylamino)methylideneamino]-1-(5-phospho-D-ribosyl)imidazole-4-carboxamide + L-glutamine => AICAR + D-erythro-1-(imidazol-4-yl)glycerol 3-phosphate + H+ + L-glutamate  (cytoplasm)

1436. imidazoleglycerol-phosphate dehydratase (r_0564)
   D-erythro-1-(imidazol-4-yl)glycerol 3-phosphate => 3-(imidazol-4-yl)-2-oxopropyl dihydrogen phosphate + H2O  (cytoplasm)

1437. ATP adenylyltransferase (r_0224)
   GDP + GTP + H+ => P(1),P(4)-bis(5'-guanosyl) tetraphosphate + phosphate  (cytoplasm)

1438. ATP adenylyltransferase (r_0223)
   ADP + GTP + H+ => P1-(5'-adenosyl),P4-(5'-guanosyl) tetraphosphate + phosphate  (cytoplasm)

1439. ATP adenylyltransferase (r_0222)
   ADP + ATP + H+ => P(1),P(4)-bis(5'-adenosyl) tetraphosphate + phosphate  (cytoplasm)

1440. Ap4A hydrolase (r_0204)
   H2O + P(1),P(4)-bis(5'-adenosyl) tetraphosphate <=> 2 ADP + 2 H+  (cytoplasm)

1441. Aspartyl-tRNA synthetase (r_0221)
   ATP + L-aspartate + tRNA(Asp), mitchondrial => AMP + Asp-tRNA(Asp) + diphosphate  (mitochondrion)

1442. isa IPC (r_1449)
   inositol-P-ceramide B' (C24) => 0.96 inositol-P-ceramide  (Golgi)

1443. isa complex sphingolipid (r_1357)
   inositol-P-ceramide => 0.806452 complex sphingolipid  (Golgi)

1444. trans-pentaprenyltranstransferase (r_1047)
   isopentenyl diphosphate + pentaprenyl diphosphate => diphosphate + hexaprenyl diphosphate  (mitochondrion)

1445. hydroxybenzoate octaprenyltransferase (r_0555)
   4-hydroxybenzoate + hexaprenyl diphosphate => 3-hexaprenyl-4-hydroxybenzoic acid + diphosphate  (mitochondrion)

1446. threonyl-tRNA synthetase (r_1043)
   ATP + L-threonine + tRNA(Thr), mitchondrial => AMP + diphosphate + Thr-tRNA(Thr)  (mitochondrion)

1447. isa MIPC (r_1530)
   mannosylinositol phosphorylceramide B' (C26) => mannosylinositol phosphorylceramide  (mitochondrion)

1448. isa MIPC (r_1532)
   mannosylinositol phosphorylceramide C (C26) => mannosylinositol phosphorylceramide  (mitochondrion)

1449. isa MIPC (r_1533)
   mannosylinositol phosphorylceramide A (C24) => 0.964286 mannosylinositol phosphorylceramide  (mitochondrion)

1450. isa MIPC (r_1534)
   mannosylinositol phosphorylceramide A (C26) => mannosylinositol phosphorylceramide  (mitochondrion)

1451. isa MIPC (r_1535)
   mannosylinositol phosphorylceramide B (C24) => 0.964286 mannosylinositol phosphorylceramide  (mitochondrion)

1452. isa MIPC (r_1536)
   mannosylinositol phosphorylceramide B (C26) => mannosylinositol phosphorylceramide  (mitochondrion)

1453. isa MIPC (r_1537)
   mannosylinositol phosphorylceramide D (C24) => 0.964286 mannosylinositol phosphorylceramide  (mitochondrion)

1454. IPS phospholipase C (r_0645)
   H2O + inositol phosphomannosylinositol phosphoceramide D (C26) => ceramide-4 (C26) + mannose-(1D-myo-inositol 1-phosphate)2  (mitochondrion)

1455. PC phospholipase D (1-18:0, 2-18:1), cell envelope (r_3110)
   H2O + phosphatidylcholine (1-18:0, 2-18:1) => choline + H+ + phosphatidate (1-18:0, 2-18:1)  (cell envelope)

1456. PC phospholipase D (1-18:1, 2-18:1), cell envelope (r_3111)
   H2O + phosphatidylcholine (1-18:1, 2-18:1) => choline + H+ + phosphatidate (1-18:1, 2-18:1)  (cell envelope)

1457. glycerophosphodiester phosphodiesterase (glycerophosphocholine) (r_0497)
   H2O + sn-glycero-3-phosphocholine => choline + glycerol 3-phosphate + H+  (cytoplasm)

1458. choline kinase (r_0273)
   ATP + choline => ADP + choline phosphate + H+  (cytoplasm)

1459. nucleoside-diphosphatase (GDP), Golgi (r_0810)
   GDP + H2O => GMP + H+ + phosphate  (Golgi)

1460. L-allo-threonine aldolase (r_0675)
   L-allothreonine => acetaldehyde + L-glycine  (cytoplasm)

1461. isa fatty acid for oleate (r_3978)
   oleate => fatty acid  (cytoplasm)

1462. isa fatty acid for palmitoleate (r_3976)
   palmitoleate => fatty acid  (cytoplasm)

1463. isa fatty acid for stearate (r_3977)
   stearate => fatty acid  (cytoplasm)

1464. isa fatty acid for myristate (r_3974)
   myristate => fatty acid  (cytoplasm)

1465. isa fatty acid for palmitate (r_3975)
   palmitate => fatty acid  (cytoplasm)

1466. catalase (r_0256)
   2 hydrogen peroxide => 2 H2O + oxygen  (peroxisome)

1467. carnitine O-acetyltransferase (r_0254)
   CoA + O-acetylcarnitine => (R)-carnitine + acetyl-CoA  (mitochondrion)

1468. catalase (r_0255)
   2 hydrogen peroxide => 2 H2O + oxygen  (cytoplasm)

1469. 4-hydroxybenzoate formation (r_0070)
   4-hydroxybenzoyl-CoA + H2O => 4-hydroxybenzoate + CoA + H+  (mitochondrion)

1470. 5'-nucleotidase (CMP) (r_0076)
   CMP + H2O => cytidine + phosphate  (cytoplasm)

1471. cytidine kinase (GTP) (r_0315)
   cytidine + GTP => CMP + GDP + H+  (cytoplasm)

1472. cytidine deaminase (r_0314)
   cytidine + H+ + H2O => ammonium + uridine  (cytoplasm)

1473. 4PP-IP5 pyrophosphorylation to 4,5-PP2-IP4 (r_0074)
   4-diphospho-1D-myo-inositol pentakisphosphate + ATP + 2 H+ => 4,5-bis(diphospho)-1D-myo-inositol tetrakisphosphate + ADP + H2O  (cytoplasm)

1474. PI 4,5-P2 phosphatase (1-16:1, 2-16:1), ER membrane (r_3209)
   H2O + 1-phosphatidyl-1D-myo-inositol 4,5-bisphosphate (1-16:1, 2-16:1) => phosphate + 1-phosphatidyl-1D-myo-inositol 4-phosphate (1-16:1, 2-16:1)  (endoplasmic reticulum membrane)

1475. PI 4-P phosphatase (1-16:1, 2-16:1), ER membrane (r_3161)
   H2O + 1-phosphatidyl-1D-myo-inositol 4-phosphate (1-16:1, 2-16:1) => phosphate + 1-phosphatidyl-1D-myo-inositol (1-16:1, 2-16:1)  (endoplasmic reticulum membrane)

1476. L-threonine deaminase (r_0693)
   L-threonine => 2-oxobutanoate + ammonium  (mitochondrion)

1477. PI 4,5-P2 phosphatase (1-18:0, 2-18:1), cytoplasm (r_3206)
   H2O + 1-phosphatidyl-1D-myo-inositol 4,5-bisphosphate (1-18:0, 2-18:1) => phosphate + 1-phosphatidyl-1D-myo-inositol 4-phosphate (1-18:0, 2-18:1)  (cytoplasm)

1478. PI 4-P phosphatase (1-18:0, 2-18:1), cytoplasm (r_3158)
   H2O + 1-phosphatidyl-1D-myo-inositol 4-phosphate (1-18:0, 2-18:1) => phosphate + 1-phosphatidyl-1D-myo-inositol (1-18:0, 2-18:1)  (cytoplasm)

1479. tryptophanyl-tRNA synthetase (r_1058)
   ATP + L-tryptophan + tRNA(Trp), mitchondrial => AMP + diphosphate + Trp-tRNA(Trp)  (mitochondrion)

1480. PI 4,5-P2 phosphatase (1-16:1, 2-16:1), cytoplasm (r_3201)
   H2O + 1-phosphatidyl-1D-myo-inositol 4,5-bisphosphate (1-16:1, 2-16:1) => phosphate + 1-phosphatidyl-1D-myo-inositol 4-phosphate (1-16:1, 2-16:1)  (cytoplasm)

1481. PI 4-P phosphatase (1-16:1, 2-16:1), cytoplasm (r_3153)
   H2O + 1-phosphatidyl-1D-myo-inositol 4-phosphate (1-16:1, 2-16:1) => phosphate + 1-phosphatidyl-1D-myo-inositol (1-16:1, 2-16:1)  (cytoplasm)

1482. isa IPC (r_1457)
   inositol-P-ceramide D (C24) => 0.96 inositol-P-ceramide  (Golgi)

1483. isa IPC (r_1456)
   inositol-P-ceramide B (C26) => inositol-P-ceramide  (Golgi)

1484. isa IPC (r_1455)
   inositol-P-ceramide B (C24) => 0.96 inositol-P-ceramide  (Golgi)

1485. isa IPC (r_1454)
   inositol-P-ceramide A (C26) => inositol-P-ceramide  (Golgi)

1486. isa IPC (r_1453)
   inositol-P-ceramide A (C24) => 0.96 inositol-P-ceramide  (Golgi)

1487. isa IPC (r_1452)
   inositol-P-ceramide C (C26) => inositol-P-ceramide  (Golgi)

1488. isa IPC (r_1451)
   inositol-P-ceramide C (C24) => 0.96 inositol-P-ceramide  (Golgi)

1489. isa IPC (r_1450)
   inositol-P-ceramide B' (C26) => inositol-P-ceramide  (Golgi)

1490. isa IPC (r_1459)
   inositol-P-ceramide B' (C24) => 0.96 inositol-P-ceramide  (endoplasmic reticulum)

1491. isa IPC (r_1458)
   inositol-P-ceramide D (C26) => inositol-P-ceramide  (Golgi)

1492. isa MIPC (r_1527)
   mannosylinositol phosphorylceramide D (C24) => 0.964286 mannosylinositol phosphorylceramide  (endoplasmic reticulum)

1493. isa MIPC (r_1526)
   mannosylinositol phosphorylceramide B (C26) => mannosylinositol phosphorylceramide  (endoplasmic reticulum)

1494. isa MIPC (r_1525)
   mannosylinositol phosphorylceramide B (C24) => 0.964286 mannosylinositol phosphorylceramide  (endoplasmic reticulum)

1495. isa MIPC (r_1524)
   mannosylinositol phosphorylceramide A (C26) => mannosylinositol phosphorylceramide  (endoplasmic reticulum)

1496. isa MIPC (r_1521)
   mannosylinositol phosphorylceramide C (C24) => 0.964286 mannosylinositol phosphorylceramide  (endoplasmic reticulum)

1497. isa MIPC (r_1520)
   mannosylinositol phosphorylceramide B' (C26) => mannosylinositol phosphorylceramide  (endoplasmic reticulum)

1498. PI 4,5-P2 phosphatase (1-18:1, 2-16:1), cytoplasm (r_3203)
   H2O + 1-phosphatidyl-1D-myo-inositol 4,5-bisphosphate (1-18:1, 2-16:1) => phosphate + 1-phosphatidyl-1D-myo-inositol 4-phosphate (1-18:1, 2-16:1)  (cytoplasm)

1499. PI 4-P phosphatase (1-18:1, 2-16:1), cytoplasm (r_3155)
   H2O + 1-phosphatidyl-1D-myo-inositol 4-phosphate (1-18:1, 2-16:1) => phosphate + 1-phosphatidyl-1D-myo-inositol (1-18:1, 2-16:1)  (cytoplasm)

1500. PI 4,5-P2 phosphatase (1-16:0, 2-18:1), ER membrane (r_3212)
   H2O + 1-phosphatidyl-1D-myo-inositol 4,5-bisphosphate (1-16:0, 2-18:1) => phosphate + 1-phosphatidyl-1D-myo-inositol 4-phosphate (1-16:0, 2-18:1)  (endoplasmic reticulum membrane)

1501. PI 4-P phosphatase (1-16:0, 2-18:1), ER membrane (r_3164)
   H2O + 1-phosphatidyl-1D-myo-inositol 4-phosphate (1-16:0, 2-18:1) => phosphate + 1-phosphatidyl-1D-myo-inositol (1-16:0, 2-18:1)  (endoplasmic reticulum membrane)

1502. PI 4,5-P2 phosphatase (1-18:1, 2-16:1), ER membrane (r_3211)
   H2O + 1-phosphatidyl-1D-myo-inositol 4,5-bisphosphate (1-18:1, 2-16:1) => phosphate + 1-phosphatidyl-1D-myo-inositol 4-phosphate (1-18:1, 2-16:1)  (endoplasmic reticulum membrane)

1503. PI 4-P phosphatase (1-18:1, 2-16:1), ER membrane (r_3163)
   H2O + 1-phosphatidyl-1D-myo-inositol 4-phosphate (1-18:1, 2-16:1) => phosphate + 1-phosphatidyl-1D-myo-inositol (1-18:1, 2-16:1)  (endoplasmic reticulum membrane)

1504. PI 4,5-P2 phosphatase (1-18:0, 2-16:1), ER membrane (r_3210)
   H2O + 1-phosphatidyl-1D-myo-inositol 4,5-bisphosphate (1-18:0, 2-16:1) => phosphate + 1-phosphatidyl-1D-myo-inositol 4-phosphate (1-18:0, 2-16:1)  (endoplasmic reticulum membrane)

1505. PI 4-P phosphatase (1-18:0, 2-16:1), ER membrane (r_3162)
   H2O + 1-phosphatidyl-1D-myo-inositol 4-phosphate (1-18:0, 2-16:1) => phosphate + 1-phosphatidyl-1D-myo-inositol (1-18:0, 2-16:1)  (endoplasmic reticulum membrane)

1506. PC phospholipase D (1-18:1, 2-16:1), cell envelope (r_3107)
   H2O + phosphatidylcholine (1-18:1, 2-16:1) => choline + H+ + phosphatidate (1-18:1, 2-16:1)  (cell envelope)

1507. PC phospholipase D (1-18:0, 2-16:1), cell envelope (r_3106)
   H2O + phosphatidylcholine (1-18:0, 2-16:1) => choline + H+ + phosphatidate (1-18:0, 2-16:1)  (cell envelope)

1508. PC phospholipase D (1-16:1, 2-16:1), cell envelope (r_3105)
   H2O + phosphatidylcholine (1-16:1, 2-16:1) => choline + H+ + phosphatidate (1-16:1, 2-16:1)  (cell envelope)

1509. PC phospholipase D (1-16:0, 2-16:1), cell envelope (r_3104)
   phosphatidylcholine (1-16:0, 2-16:1) + H2O => choline + H+ + phosphatidate (1-16:0, 2-16:1)  (cell envelope)

1510. fatty-acid--CoA ligase (cerotic acid), cell envelope (r_2212)
   ATP + CoA + cerotic acid <=> AMP + diphosphate + hexacosanoyl-CoA  (cell envelope)

1511. PC phospholipase D (1-16:1, 2-18:1), cell envelope (r_3109)
   H2O + phosphatidylcholine (1-16:1, 2-18:1) => choline + H+ + phosphatidate (1-16:1, 2-18:1)  (cell envelope)

1512. PC phospholipase D (1-16:0, 2-18:1), cell envelope (r_3108)
   H2O + phosphatidylcholine (1-16:0, 2-18:1) => choline + H+ + phosphatidate (1-16:0, 2-18:1)  (cell envelope)

1513. nucleoside triphosphatase (r_0805)
   H2O + UTP => H+ + phosphate + UDP  (cytoplasm)

1514. nucleoside triphosphatase (r_0804)
   GTP + H2O => GDP + H+ + phosphate  (cytoplasm)

1515. itaconate-CoA ligase (ADP-forming) (r_0668)
   ATP + CoA + itaconate <=> ADP + itaconyl-CoA + phosphate  (mitochondrion)

1516. isoleucyl-tRNA synthetase (r_0666)
   ATP + L-isoleucine + tRNA(Ile), mitchondrial => AMP + diphosphate + Ile-tRNA(Ile)  (mitochondrion)

1517. phenylalanyl-tRNA synthetase (r_0853)
   ATP + L-phenylalanine + tRNA(Phe), mitchondrial => AMP + diphosphate + Phe-tRNA(Phe)  (mitochondrion)

1518. C-s24 sterol reductase (r_0244)
   ergosta-5,7,22,24(28)-tetraen-3beta-ol + H+ + NADPH => ergosterol + NADP(+)  (endoplasmic reticulum)

1519. CTP synthase (glutamine) (r_0306)
   ATP + H2O + L-glutamine + UTP => ADP + CTP + 2 H+ + L-glutamate + phosphate  (cytoplasm)

1520. 4-hydroxy-L-threonine synthase (r_0069)
   4-(phosphonooxy)-L-threonine + H2O => 4-hydroxy-L-threonine + phosphate  (cytoplasm)

1521. 3-isopropylmalate dehydrogenase (r_0061)
   (2R,3S)-3-isopropylmalate + NAD => (2S)-2-isopropyl-3-oxosuccinate + H+ + NADH  (cytoplasm)

1522. 2-oxo-4-methyl-3-carboxypentanoate decarboxylation (r_0029)
   (2S)-2-isopropyl-3-oxosuccinate + H+ => 4-methyl-2-oxopentanoate + CO2  (cytoplasm)

1523. 3-isopropylmalate dehydratase (r_0060)
   (2R,3S)-3-isopropylmalate <=> 2-isopropylmaleic acid + H2O  (cytoplasm)

1524. acetyl-CoA synthetase nuclear (r_0114)
   acetate + ATP + CoA => acetyl-CoA + AMP + diphosphate  (nucleus)

1525. homocitrate synthase (r_0543)
   2-oxoglutarate + acetyl-CoA + H2O => CoA + H+ + homocitrate  (nucleus)

1526. acid phosphatase (secreted) (r_0116)
   FMN + H2O => phosphate + riboflavin  (extracellular)

1527. acyl carrier protein synthase (r_0119)
   CoA + H2O => adenosine 3',5'-bismonophosphate + 2 H+ + pantetheine 4'-phosphate  (mitochondrion)

1528. panthetheine-phosphate adenylyltransferase (r_1997)
   ATP + H+ + pantetheine 4'-phosphate => 3'-dephospho-CoA + diphosphate  (mitochondrion)

1529. dephospho-CoA kinase (r_0334)
   3'-dephospho-CoA + ATP => ADP + CoA + H+  (mitochondrion)

1530. phosphatidylinositol 4-kinase (1-18:0, 2-18:1), vacuolar membrane (r_2834)
   ATP + 1-phosphatidyl-1D-myo-inositol (1-18:0, 2-18:1) => H+ + ADP + 1-phosphatidyl-1D-myo-inositol 4-phosphate (1-18:0, 2-18:1)  (vacuolar membrane)

1531. uridylate kinase (dUMP) (r_1080)
   ATP + dUMP => ADP + dUDP  (nucleus)

1532. thiamin phosphatase (r_1033)
   H2O + TMP => phosphate + thiamine  (extracellular)

1533. fatty-acid--CoA ligase (tetradecanoate), ER membrane (r_2195)
   CoA + ATP + myristate <=> myristoyl-CoA + AMP + diphosphate  (endoplasmic reticulum membrane)

1534. elongase I (3-oxopalmitoyl-CoA) (r_2155)
   malonyl-CoA + H+ + myristoyl-CoA => CO2 + CoA + 3-oxopalmitoyl-CoA  (endoplasmic reticulum membrane)

1535. B-ketoacyl-CoA reductase ((S)-3-hydroxypalmitoyl-CoA) (r_2162)
   H+ + 3-oxopalmitoyl-CoA + NADPH => NADP(+) + (S)-3-hydroxypalmitoyl-CoA  (endoplasmic reticulum membrane)

1536. B-hydroxyacyl-CoA dehydratase (trans-hexadec-2-enoyl-CoA) (r_2169)
   (S)-3-hydroxypalmitoyl-CoA <=> H2O + trans-hexadec-2-enoyl-CoA  (endoplasmic reticulum membrane)

1537. trans-2-enoyl-CoA reductase (n-C16:0CoA) (r_2176)
   H+ + NADPH + trans-hexadec-2-enoyl-CoA => palmitoyl-CoA + NADP(+)  (endoplasmic reticulum membrane)

1538. elongase II (3-oxooctadecanoyl-CoA) (r_2156)
   malonyl-CoA + H+ + palmitoyl-CoA => CO2 + CoA + 3-oxooctadecanoyl-CoA  (endoplasmic reticulum membrane)

1539. B-ketoacyl-CoA reductase (3-hydroxyoctadecanoyl-CoA) (r_2163)
   H+ + 3-oxooctadecanoyl-CoA + NADPH => NADP(+) + 3-hydroxyoctadecanoyl-CoA  (endoplasmic reticulum membrane)

1540. B-hydroxyacyl-CoA dehydratase (trans-octadec-2-enoyl-CoA) (r_2170)
   3-hydroxyoctadecanoyl-CoA <=> H2O + trans-octadec-2-enoyl-CoA  (endoplasmic reticulum membrane)

1541. trans-2-enoyl-CoA reductase (n-C18:0CoA) (r_2177)
   H+ + NADPH + trans-octadec-2-enoyl-CoA => stearoyl-CoA + NADP(+)  (endoplasmic reticulum membrane)

1542. elongase II or III (3-oxoicosanoyl-CoA) (r_2157)
   malonyl-CoA + H+ + stearoyl-CoA => CO2 + CoA + 3-oxoicosanoyl-CoA  (endoplasmic reticulum membrane)

1543. B-ketoacyl-CoA reductase (3-hydroxyicosanoyl-CoA) (r_2164)
   H+ + 3-oxoicosanoyl-CoA + NADPH => NADP(+) + 3-hydroxyicosanoyl-CoA  (endoplasmic reticulum membrane)

1544. B-hydroxyacyl-CoA dehydratase (trans-icos-2-enoyl-CoA) (r_2171)
   3-hydroxyicosanoyl-CoA <=> H2O + trans-icos-2-enoyl-CoA  (endoplasmic reticulum membrane)

1545. trans-2-enoyl-CoA reductase (n-C20:0CoA) (r_2178)
   H+ + NADPH + trans-icos-2-enoyl-CoA => icosanoyl-CoA + NADP(+)  (endoplasmic reticulum membrane)

1546. elongase II or III (3-oxodocosanoyl-CoA) (r_2158)
   malonyl-CoA + H+ + icosanoyl-CoA => CO2 + CoA + 3-oxodocosanoyl-CoA  (endoplasmic reticulum membrane)

1547. B-ketoacyl-CoA reductase (3-hydroxydocosanoyl-CoA) (r_2165)
   H+ + 3-oxodocosanoyl-CoA + NADPH => NADP(+) + 3-hydroxydocosanoyl-CoA  (endoplasmic reticulum membrane)

1548. B-hydroxyacyl-CoA dehydratase (trans-docos-2-enoyl-CoA) (r_2172)
   3-hydroxydocosanoyl-CoA <=> H2O + trans-docos-2-enoyl-CoA  (endoplasmic reticulum membrane)

1549. trans-2-enoyl-CoA reductase (n-C22:0CoA) (r_2179)
   H+ + NADPH + trans-docos-2-enoyl-CoA => docosanoyl-CoA + NADP(+)  (endoplasmic reticulum membrane)

1550. dihydroxyacetone phosphate acyltransferase (18:0), ER membrane (r_2314)
   stearoyl-CoA + dihydroxyacetone phosphate => CoA + acylglycerone phosphate (18:0)  (endoplasmic reticulum membrane)

1551. acyl dhap reductase (18:0), ER membrane (r_2326)
   H+ + NADPH + acylglycerone phosphate (18:0) => NADP(+) + 1-acyl-sn-glycerol 3-phosphate (18:0)  (endoplasmic reticulum membrane)

1552. 1-acyl-sn-glycerol-3-phosphate acyltransferase (1-18:0, 2-18:1), ER membrane (r_2337)
   oleoyl-CoA + 1-acyl-sn-glycerol 3-phosphate (18:0) => CoA + phosphatidate (1-18:0, 2-18:1)  (endoplasmic reticulum membrane)

1553. PA phosphatase (1-18:0, 2-18:1), ER membrane (r_2349)
   H2O + phosphatidate (1-18:0, 2-18:1) => phosphate + diglyceride (1-18:0, 2-18:1)  (endoplasmic reticulum membrane)

1554. PE (1-18:1, 2-18:1) diacylglycerol (1-18:0, 2-18:1) acyltransferase, ER membrane (r_2939)
   diglyceride (1-18:0, 2-18:1) + phosphatidylethanolamine (1-18:1, 2-18:1) <=> triglyceride (1-18:0, 2-18:1, 3-18:1) + 1-acylglycerophosphoethanolamine (18:1)  (endoplasmic reticulum membrane)

1555. PE (1-18:0, 2-18:1) diacylglycerol (1-18:0, 2-18:1) acyltransferase, ER membrane (r_2938)
   diglyceride (1-18:0, 2-18:1) + phosphatidylethanolamine (1-18:0, 2-18:1) <=> triglyceride (1-18:0, 2-18:1, 3-18:1) + 1-acylglycerophosphoethanolamine (18:0)  (endoplasmic reticulum membrane)

1556. PE (1-16:1, 2-18:1) diacylglycerol (1-18:0, 2-18:1) acyltransferase, ER membrane (r_2937)
   diglyceride (1-18:0, 2-18:1) + phosphatidylethanolamine (1-16:1, 2-18:1) <=> triglyceride (1-18:0, 2-18:1, 3-18:1) + 1-acylglycerophosphoethanolamine (16:1)  (endoplasmic reticulum membrane)

1557. PE (1-16:0, 2-18:1) diacylglycerol (1-18:0, 2-18:1) acyltransferase, ER membrane (r_2936)
   diglyceride (1-18:0, 2-18:1) + phosphatidylethanolamine (1-16:0, 2-18:1) <=> triglyceride (1-18:0, 2-18:1, 3-18:1) + 1-acylglycerophosphoethanolamine (16:0)  (endoplasmic reticulum membrane)

1558. isa triglyceride for TAG (1-18:0, 2-18:1, 3-18:1) (r_4035)
   triglyceride (1-18:0, 2-18:1, 3-18:1) => triglyceride  (endoplasmic reticulum membrane)

1559. PC (1-18:0, 2-18:1) diacylglycerol (1-18:0, 2-18:1) acyltransferase, ER membrane (r_3002)
   diglyceride (1-18:0, 2-18:1) + phosphatidylcholine (1-18:0, 2-18:1) <=> triglyceride (1-18:0, 2-18:1, 3-18:1) + 1-acylglycerophosphocholine (18:0)  (endoplasmic reticulum membrane)

1560. PC (1-18:1, 2-18:1) diacylglycerol (1-18:0, 2-18:1) acyltransferase, ER membrane (r_3003)
   diglyceride (1-18:0, 2-18:1) + phosphatidylcholine (1-18:1, 2-18:1) <=> triglyceride (1-18:0, 2-18:1, 3-18:1) + 1-acylglycerophosphocholine (18:1)  (endoplasmic reticulum membrane)

1561. PC (1-16:0, 2-18:1) diacylglycerol (1-18:0, 2-18:1) acyltransferase, ER membrane (r_3000)
   diglyceride (1-18:0, 2-18:1) + phosphatidylcholine (1-16:0, 2-18:1) <=> triglyceride (1-18:0, 2-18:1, 3-18:1) + 1-acylglycerophosphocholine (16:0)  (endoplasmic reticulum membrane)

1562. PC (1-16:1, 2-18:1) diacylglycerol (1-18:0, 2-18:1) acyltransferase, ER membrane (r_3001)
   diglyceride (1-18:0, 2-18:1) + phosphatidylcholine (1-16:1, 2-18:1) <=> triglyceride (1-18:0, 2-18:1, 3-18:1) + 1-acylglycerophosphocholine (16:1)  (endoplasmic reticulum membrane)

1563. LPC phospholipase B (16:1), ER membrane (r_3031)
   H2O + 1-acylglycerophosphocholine (16:1) => H+ + palmitoleate + sn-glycero-3-phosphocholine  (endoplasmic reticulum membrane)

1564. fatty-acid--CoA ligase (hexadecenoate), ER membrane (r_2197)
   CoA + ATP + palmitoleate <=> palmitoleoyl-CoA + AMP + diphosphate  (endoplasmic reticulum membrane)

1565. dihydroxyacetone phosphate acyltransferase (16:1), ER membrane (r_2313)
   palmitoleoyl-CoA + dihydroxyacetone phosphate => CoA + acylglycerone phosphate (16:1)  (endoplasmic reticulum membrane)

1566. acyl dhap reductase (16:1), ER membrane (r_2325)
   H+ + NADPH + acylglycerone phosphate (16:1) => NADP(+) + 1-acyl-sn-glycerol 3-phosphate (16:1)  (endoplasmic reticulum membrane)

1567. 1-acyl-sn-glycerol-3-phosphate acyltransferase (1-16:1, 2-18:1), ER membrane (r_2335)
   oleoyl-CoA + 1-acyl-sn-glycerol 3-phosphate (16:1) => CoA + phosphatidate (1-16:1, 2-18:1)  (endoplasmic reticulum membrane)

1568. CDP-diacylglycerol synthase (1-16:1, 2-18:1), ER membrane (r_2437)
   H+ + phosphatidate (1-16:1, 2-18:1) + CTP <=> diphosphate + CDP-diacylglycerol (1-16:1, 2-18:1)  (endoplasmic reticulum membrane)

1569. PS synthase (1-16:1, 2-18:1), ER membrane (r_2451)
   CDP-diacylglycerol (1-16:1, 2-18:1) + L-serine => H+ + CMP + phosphatidyl-L-serine (1-16:1, 2-18:1)  (endoplasmic reticulum membrane)

1570. isa phosphatidyl-L-serine for PS (1-16:1, 2-18:1) (r_3984)
   phosphatidyl-L-serine (1-16:1, 2-18:1) => phosphatidyl-L-serine  (endoplasmic reticulum membrane)

1571. PI synthase (1-16:1, 2-18:1), ER membrane (r_2459)
   CDP-diacylglycerol (1-16:1, 2-18:1) + myo-inositol => H+ + CMP + 1-phosphatidyl-1D-myo-inositol (1-16:1, 2-18:1)  (endoplasmic reticulum membrane)

1572. PA phosphatase (1-16:1, 2-18:1), ER membrane (r_2347)
   H2O + phosphatidate (1-16:1, 2-18:1) => phosphate + diglyceride (1-16:1, 2-18:1)  (endoplasmic reticulum membrane)

1573. PE (1-16:0, 2-18:1) diacylglycerol (1-16:1, 2-18:1) acyltransferase, ER membrane (r_2928)
   diglyceride (1-16:1, 2-18:1) + phosphatidylethanolamine (1-16:0, 2-18:1) <=> triglyceride (1-16:1, 2-18:1, 3-18:1) + 1-acylglycerophosphoethanolamine (16:0)  (endoplasmic reticulum membrane)

1574. PE (1-16:1, 2-18:1) diacylglycerol (1-16:1, 2-18:1) acyltransferase, ER membrane (r_2929)
   diglyceride (1-16:1, 2-18:1) + phosphatidylethanolamine (1-16:1, 2-18:1) <=> triglyceride (1-16:1, 2-18:1, 3-18:1) + 1-acylglycerophosphoethanolamine (16:1)  (endoplasmic reticulum membrane)

1575. PE (1-18:1, 2-18:1) diacylglycerol (1-16:1, 2-18:1) acyltransferase, ER membrane (r_2931)
   diglyceride (1-16:1, 2-18:1) + phosphatidylethanolamine (1-18:1, 2-18:1) <=> triglyceride (1-16:1, 2-18:1, 3-18:1) + 1-acylglycerophosphoethanolamine (18:1)  (endoplasmic reticulum membrane)

1576. PE (1-18:0, 2-18:1) diacylglycerol (1-16:1, 2-18:1) acyltransferase, ER membrane (r_2930)
   diglyceride (1-16:1, 2-18:1) + phosphatidylethanolamine (1-18:0, 2-18:1) <=> triglyceride (1-16:1, 2-18:1, 3-18:1) + 1-acylglycerophosphoethanolamine (18:0)  (endoplasmic reticulum membrane)

1577. isa triglyceride for TAG (1-16:1, 2-18:1, 3-18:1) (r_4033)
   triglyceride (1-16:1, 2-18:1, 3-18:1) => triglyceride  (endoplasmic reticulum membrane)

1578. PC (1-16:1, 2-18:1) diacylglycerol (1-16:1, 2-18:1) acyltransferase, ER membrane (r_2993)
   diglyceride (1-16:1, 2-18:1) + phosphatidylcholine (1-16:1, 2-18:1) <=> triglyceride (1-16:1, 2-18:1, 3-18:1) + 1-acylglycerophosphocholine (16:1)  (endoplasmic reticulum membrane)

1579. PC (1-18:1, 2-18:1) diacylglycerol (1-16:1, 2-18:1) acyltransferase, ER membrane (r_2995)
   diglyceride (1-16:1, 2-18:1) + phosphatidylcholine (1-18:1, 2-18:1) <=> triglyceride (1-16:1, 2-18:1, 3-18:1) + 1-acylglycerophosphocholine (18:1)  (endoplasmic reticulum membrane)

1580. PC (1-16:0, 2-18:1) diacylglycerol (1-16:1, 2-18:1) acyltransferase, ER membrane (r_2992)
   diglyceride (1-16:1, 2-18:1) + phosphatidylcholine (1-16:0, 2-18:1) <=> triglyceride (1-16:1, 2-18:1, 3-18:1) + 1-acylglycerophosphocholine (16:0)  (endoplasmic reticulum membrane)

1581. PC (1-18:0, 2-18:1) diacylglycerol (1-16:1, 2-18:1) acyltransferase, ER membrane (r_2994)
   diglyceride (1-16:1, 2-18:1) + phosphatidylcholine (1-18:0, 2-18:1) <=> triglyceride (1-16:1, 2-18:1, 3-18:1) + 1-acylglycerophosphocholine (18:0)  (endoplasmic reticulum membrane)

1582. LPC phospholipase B (18:0), ER membrane (r_3032)
   H2O + 1-acylglycerophosphocholine (18:0) => H+ + stearate + sn-glycero-3-phosphocholine  (endoplasmic reticulum membrane)

1583. fatty-acid--CoA ligase (octadecanoate), ER membrane (r_2198)
   CoA + ATP + stearate <=> stearoyl-CoA + AMP + diphosphate  (endoplasmic reticulum membrane)

1584. glycerol-3-phosphate acyltransferase (18:0), ER membrane (r_2310)
   stearoyl-CoA + glycerol 3-phosphate => CoA + 1-acyl-sn-glycerol 3-phosphate (18:0)  (endoplasmic reticulum membrane)

1585. 1-acyl-sn-glycerol-3-phosphate acyltransferase (1-18:0, 2-16:1), ER membrane (r_2336)
   palmitoleoyl-CoA + 1-acyl-sn-glycerol 3-phosphate (18:0) => CoA + phosphatidate (1-18:0, 2-16:1)  (endoplasmic reticulum membrane)

1586. PA phosphatase (1-18:0, 2-16:1), ER membrane (r_2348)
   H2O + phosphatidate (1-18:0, 2-16:1) => phosphate + diglyceride (1-18:0, 2-16:1)  (endoplasmic reticulum membrane)

1587. PC (1-16:1, 2-16:1) diacylglycerol (1-18:0, 2-16:1) acyltransferase, ER membrane (r_2965)
   diglyceride (1-18:0, 2-16:1) + phosphatidylcholine (1-16:1, 2-16:1) <=> triglyceride (1-18:0, 2-16:1, 3-16:1) + 1-acylglycerophosphocholine (16:1)  (endoplasmic reticulum membrane)

1588. PE (1-16:0, 2-16:1) diacylglycerol (1-18:0, 2-16:1) acyltransferase, ER membrane (r_2900)
   diglyceride (1-18:0, 2-16:1) + phosphatidylethanolamine (1-16:0, 2-16:1) <=> triglyceride (1-18:0, 2-16:1, 3-16:1) + 1-acylglycerophosphoethanolamine (16:0)  (endoplasmic reticulum membrane)

1589. PE (1-16:1, 2-16:1) diacylglycerol (1-18:0, 2-16:1) acyltransferase, ER membrane (r_2901)
   diglyceride (1-18:0, 2-16:1) + phosphatidylethanolamine (1-16:1, 2-16:1) <=> triglyceride (1-18:0, 2-16:1, 3-16:1) + 1-acylglycerophosphoethanolamine (16:1)  (endoplasmic reticulum membrane)

1590. PE (1-18:0, 2-16:1) diacylglycerol (1-18:0, 2-16:1) acyltransferase, ER membrane (r_2902)
   diglyceride (1-18:0, 2-16:1) + phosphatidylethanolamine (1-18:0, 2-16:1) <=> triglyceride (1-18:0, 2-16:1, 3-16:1) + 1-acylglycerophosphoethanolamine (18:0)  (endoplasmic reticulum membrane)

1591. PE (1-18:1, 2-16:1) diacylglycerol (1-18:0, 2-16:1) acyltransferase, ER membrane (r_2903)
   diglyceride (1-18:0, 2-16:1) + phosphatidylethanolamine (1-18:1, 2-16:1) <=> triglyceride (1-18:0, 2-16:1, 3-16:1) + 1-acylglycerophosphoethanolamine (18:1)  (endoplasmic reticulum membrane)

1592. PC (1-18:1, 2-16:1) diacylglycerol (1-18:0, 2-16:1) acyltransferase, ER membrane (r_2967)
   diglyceride (1-18:0, 2-16:1) + phosphatidylcholine (1-18:1, 2-16:1) <=> triglyceride (1-18:0, 2-16:1, 3-16:1) + 1-acylglycerophosphocholine (18:1)  (endoplasmic reticulum membrane)

1593. PC (1-16:0, 2-16:1) diacylglycerol (1-18:0, 2-16:1) acyltransferase, ER membrane (r_2964)
   diglyceride (1-18:0, 2-16:1) + phosphatidylcholine (1-16:0, 2-16:1) <=> triglyceride (1-18:0, 2-16:1, 3-16:1) + 1-acylglycerophosphocholine (16:0)  (endoplasmic reticulum membrane)

1594. PC (1-18:0, 2-16:1) diacylglycerol (1-18:0, 2-16:1) acyltransferase, ER membrane (r_2966)
   diglyceride (1-18:0, 2-16:1) + phosphatidylcholine (1-18:0, 2-16:1) <=> triglyceride (1-18:0, 2-16:1, 3-16:1) + 1-acylglycerophosphocholine (18:0)  (endoplasmic reticulum membrane)

1595. isa triglyceride for TAG (1-18:0, 2-16:1, 3-16:1) (r_4018)
   triglyceride (1-18:0, 2-16:1, 3-16:1) => triglyceride  (endoplasmic reticulum membrane)

1596. PC (1-18:0, 2-18:1) diacylglycerol (1-16:1, 2-16:1) acyltransferase, ER membrane (r_2962)
   diglyceride (1-16:1, 2-16:1) + phosphatidylcholine (1-18:0, 2-18:1) <=> triglyceride (1-16:1, 2-16:1, 3-18:1) + 1-acylglycerophosphocholine (18:0)  (endoplasmic reticulum membrane)

1597. PE (1-16:0, 2-18:1) diacylglycerol (1-16:1, 2-16:1) acyltransferase, ER membrane (r_2896)
   diglyceride (1-16:1, 2-16:1) + phosphatidylethanolamine (1-16:0, 2-18:1) <=> triglyceride (1-16:1, 2-16:1, 3-18:1) + 1-acylglycerophosphoethanolamine (16:0)  (endoplasmic reticulum membrane)

1598. PE (1-16:1, 2-18:1) diacylglycerol (1-16:1, 2-16:1) acyltransferase, ER membrane (r_2897)
   diglyceride (1-16:1, 2-16:1) + phosphatidylethanolamine (1-16:1, 2-18:1) <=> triglyceride (1-16:1, 2-16:1, 3-18:1) + 1-acylglycerophosphoethanolamine (16:1)  (endoplasmic reticulum membrane)

1599. PE (1-18:0, 2-18:1) diacylglycerol (1-16:1, 2-16:1) acyltransferase, ER membrane (r_2898)
   diglyceride (1-16:1, 2-16:1) + phosphatidylethanolamine (1-18:0, 2-18:1) <=> triglyceride (1-16:1, 2-16:1, 3-18:1) + 1-acylglycerophosphoethanolamine (18:0)  (endoplasmic reticulum membrane)

1600. PE (1-18:1, 2-18:1) diacylglycerol (1-16:1, 2-16:1) acyltransferase, ER membrane (r_2899)
   diglyceride (1-16:1, 2-16:1) + phosphatidylethanolamine (1-18:1, 2-18:1) <=> triglyceride (1-16:1, 2-16:1, 3-18:1) + 1-acylglycerophosphoethanolamine (18:1)  (endoplasmic reticulum membrane)

1601. PC (1-18:1, 2-18:1) diacylglycerol (1-16:1, 2-16:1) acyltransferase, ER membrane (r_2963)
   diglyceride (1-16:1, 2-16:1) + phosphatidylcholine (1-18:1, 2-18:1) <=> triglyceride (1-16:1, 2-16:1, 3-18:1) + 1-acylglycerophosphocholine (18:1)  (endoplasmic reticulum membrane)

1602. PC (1-16:0, 2-18:1) diacylglycerol (1-16:1, 2-16:1) acyltransferase, ER membrane (r_2960)
   diglyceride (1-16:1, 2-16:1) + phosphatidylcholine (1-16:0, 2-18:1) <=> triglyceride (1-16:1, 2-16:1, 3-18:1) + 1-acylglycerophosphocholine (16:0)  (endoplasmic reticulum membrane)

1603. PC (1-16:1, 2-18:1) diacylglycerol (1-16:1, 2-16:1) acyltransferase, ER membrane (r_2961)
   diglyceride (1-16:1, 2-16:1) + phosphatidylcholine (1-16:1, 2-18:1) <=> triglyceride (1-16:1, 2-16:1, 3-18:1) + 1-acylglycerophosphocholine (16:1)  (endoplasmic reticulum membrane)

1604. isa triglyceride for TAG (1-16:1, 2-16:1, 3-18:1) (r_4032)
   triglyceride (1-16:1, 2-16:1, 3-18:1) => triglyceride  (endoplasmic reticulum membrane)

1605. PC (1-16:1, 2-16:1) diacylglycerol (1-16:1, 2-16:1) acyltransferase, ER membrane (r_2957)
   diglyceride (1-16:1, 2-16:1) + phosphatidylcholine (1-16:1, 2-16:1) <=> triglyceride (1-16:1, 2-16:1, 3-16:1) + 1-acylglycerophosphocholine (16:1)  (endoplasmic reticulum membrane)

1606. PE (1-18:0, 2-16:1) diacylglycerol (1-16:1, 2-16:1) acyltransferase, ER membrane (r_2894)
   diglyceride (1-16:1, 2-16:1) + phosphatidylethanolamine (1-18:0, 2-16:1) <=> triglyceride (1-16:1, 2-16:1, 3-16:1) + 1-acylglycerophosphoethanolamine (18:0)  (endoplasmic reticulum membrane)

1607. PE (1-18:1, 2-16:1) diacylglycerol (1-16:1, 2-16:1) acyltransferase, ER membrane (r_2895)
   diglyceride (1-16:1, 2-16:1) + phosphatidylethanolamine (1-18:1, 2-16:1) <=> triglyceride (1-16:1, 2-16:1, 3-16:1) + 1-acylglycerophosphoethanolamine (18:1)  (endoplasmic reticulum membrane)

1608. PE (1-16:0, 2-16:1) diacylglycerol (1-16:1, 2-16:1) acyltransferase, ER membrane (r_2892)
   diglyceride (1-16:1, 2-16:1) + phosphatidylethanolamine (1-16:0, 2-16:1) <=> triglyceride (1-16:1, 2-16:1, 3-16:1) + 1-acylglycerophosphoethanolamine (16:0)  (endoplasmic reticulum membrane)

1609. PE (1-16:1, 2-16:1) diacylglycerol (1-16:1, 2-16:1) acyltransferase, ER membrane (r_2893)
   diglyceride (1-16:1, 2-16:1) + phosphatidylethanolamine (1-16:1, 2-16:1) <=> triglyceride (1-16:1, 2-16:1, 3-16:1) + 1-acylglycerophosphoethanolamine (16:1)  (endoplasmic reticulum membrane)

1610. isa triglyceride for TAG (1-16:1, 2-16:1, 3-16:1) (r_4016)
   triglyceride (1-16:1, 2-16:1, 3-16:1) => triglyceride  (endoplasmic reticulum membrane)

1611. PC (1-18:1, 2-16:1) diacylglycerol (1-16:1, 2-16:1) acyltransferase, ER membrane (r_2959)
   diglyceride (1-16:1, 2-16:1) + phosphatidylcholine (1-18:1, 2-16:1) <=> triglyceride (1-16:1, 2-16:1, 3-16:1) + 1-acylglycerophosphocholine (18:1)  (endoplasmic reticulum membrane)

1612. PC (1-18:0, 2-16:1) diacylglycerol (1-16:1, 2-16:1) acyltransferase, ER membrane (r_2958)
   diglyceride (1-16:1, 2-16:1) + phosphatidylcholine (1-18:0, 2-16:1) <=> triglyceride (1-16:1, 2-16:1, 3-16:1) + 1-acylglycerophosphocholine (18:0)  (endoplasmic reticulum membrane)

1613. PC (1-16:0, 2-16:1) diacylglycerol (1-16:1, 2-16:1) acyltransferase, ER membrane (r_2956)
   diglyceride (1-16:1, 2-16:1) + phosphatidylcholine (1-16:0, 2-16:1) <=> triglyceride (1-16:1, 2-16:1, 3-16:1) + 1-acylglycerophosphocholine (16:0)  (endoplasmic reticulum membrane)

1614. LPC phospholipase B (16:0), ER membrane (r_3030)
   H2O + 1-acylglycerophosphocholine (16:0) => H+ + palmitate + sn-glycero-3-phosphocholine  (endoplasmic reticulum membrane)

1615. fatty-acid--CoA ligase (hexadecanoate), ER membrane (r_2196)
   CoA + ATP + palmitate <=> palmitoyl-CoA + AMP + diphosphate  (endoplasmic reticulum membrane)

1616. diacylglycerol acyltransferase (1-16:0, 2-18:1, 3-16:0), ER membrane (r_2369)
   palmitoyl-CoA + diglyceride (1-16:0, 2-18:1) => CoA + triglyceride (1-16:0, 2-18:1, 3-16:0)  (endoplasmic reticulum membrane)

1617. isa triglyceride for TAG (1-16:0, 2-18:1, 3-16:0) (r_4007)
   triglyceride (1-16:0, 2-18:1, 3-16:0) => triglyceride  (endoplasmic reticulum membrane)

1618. dihydroxyacetone phosphate acyltransferase (16:0), ER membrane (r_2312)
   palmitoyl-CoA + dihydroxyacetone phosphate => CoA + acylglycerone phosphate (16:0)  (endoplasmic reticulum membrane)

1619. acyl dhap reductase (16:0), ER membrane (r_2324)
   H+ + NADPH + acylglycerone phosphate (16:0) => NADP(+) + 1-acyl-sn-glycerol 3-phosphate (16:0)  (endoplasmic reticulum membrane)

1620. 1-acyl-sn-glycerol-3-phosphate acyltransferase (1-16:0, 2-18:1), ER membrane (r_2333)
   oleoyl-CoA + 1-acyl-sn-glycerol 3-phosphate (16:0) => CoA + phosphatidate (1-16:0, 2-18:1)  (endoplasmic reticulum membrane)

1621. CDP-diacylglycerol synthase (1-16:0, 2-18:1), ER membrane (r_2436)
   H+ + phosphatidate (1-16:0, 2-18:1) + CTP <=> diphosphate + CDP-diacylglycerol (1-16:0, 2-18:1)  (endoplasmic reticulum membrane)

1622. PI synthase (1-16:0, 2-18:1), ER membrane (r_2458)
   CDP-diacylglycerol (1-16:0, 2-18:1) + myo-inositol => H+ + CMP + 1-phosphatidyl-1D-myo-inositol (1-16:0, 2-18:1)  (endoplasmic reticulum membrane)

1623. PS synthase (1-16:0, 2-18:1), ER membrane (r_2450)
   CDP-diacylglycerol (1-16:0, 2-18:1) + L-serine => H+ + CMP + phosphatidyl-L-serine (1-16:0, 2-18:1)  (endoplasmic reticulum membrane)

1624. isa phosphatidyl-L-serine for PS (1-16:0, 2-18:1) (r_3983)
   phosphatidyl-L-serine (1-16:0, 2-18:1) => phosphatidyl-L-serine  (endoplasmic reticulum membrane)

1625. PA phosphatase (1-16:0, 2-18:1), ER membrane (r_2345)
   H2O + phosphatidate (1-16:0, 2-18:1) => phosphate + diglyceride (1-16:0, 2-18:1)  (endoplasmic reticulum membrane)

1626. PE (1-18:0, 2-18:1) diacylglycerol (1-16:0, 2-18:1) acyltransferase, ER membrane (r_2922)
   diglyceride (1-16:0, 2-18:1) + phosphatidylethanolamine (1-18:0, 2-18:1) <=> triglyceride (1-16:0, 2-18:1, 3-18:1) + 1-acylglycerophosphoethanolamine (18:0)  (endoplasmic reticulum membrane)

1627. PE (1-16:1, 2-18:1) diacylglycerol (1-16:0, 2-18:1) acyltransferase, ER membrane (r_2921)
   diglyceride (1-16:0, 2-18:1) + phosphatidylethanolamine (1-16:1, 2-18:1) <=> triglyceride (1-16:0, 2-18:1, 3-18:1) + 1-acylglycerophosphoethanolamine (16:1)  (endoplasmic reticulum membrane)

1628. PE (1-16:0, 2-18:1) diacylglycerol (1-16:0, 2-18:1) acyltransferase, ER membrane (r_2920)
   diglyceride (1-16:0, 2-18:1) + phosphatidylethanolamine (1-16:0, 2-18:1) <=> triglyceride (1-16:0, 2-18:1, 3-18:1) + 1-acylglycerophosphoethanolamine (16:0)  (endoplasmic reticulum membrane)

1629. PE (1-18:1, 2-18:1) diacylglycerol (1-16:0, 2-18:1) acyltransferase, ER membrane (r_2923)
   diglyceride (1-16:0, 2-18:1) + phosphatidylethanolamine (1-18:1, 2-18:1) <=> triglyceride (1-16:0, 2-18:1, 3-18:1) + 1-acylglycerophosphoethanolamine (18:1)  (endoplasmic reticulum membrane)

1630. isa triglyceride for TAG (1-16:0, 2-18:1, 3-18:1) (r_4031)
   triglyceride (1-16:0, 2-18:1, 3-18:1) => triglyceride  (endoplasmic reticulum membrane)